L_lactis_NZ9000 (DriesClose/Validation-PaRMMoSaHN): poly(ribitol phosphate) wall teichoic acid biosynthesis I (B. subtilis)
Organism: an organism or community that the file does not name
5 reactions and 18 genes.

reaction | equation | compartment | EC | gene rule | PMID
ATP phosphohydrolase (protein-secreting) | H2O + ATP => Phosphate + H+ + ADP | cytosol | 7.1.2.2, 3.6.3.14 | (KDHFCO_10065 and KDHFCO_10075) or KDHFCO_01420 or KDHFCO_01425 or KDHFCO_01725 or KDHFCO_01730 or KDHFCO_06260 or KDHFCO_06265 or KDHFCO_06510 or KDHFCO_08035 or KDHFCO_08250 or KDHFCO_08415 or KDHFCO_09605 or KDHFCO_09810 or KDHFCO_09815 or KDHFCO_10050 or KDHFCO_10265 | -
Teichoic acid (unsubstituted) export | Prenol-45n teichoic acid + Peptidoglycan polymer (n-1 subunits) <=> H+ + Undecaprenylphosphate + glycerol teichoic acid (n=45), linked, unsubstituted | cytosol | 7.5.2.4, 3.6.3.40 | KDHFCO_08415 | -
UDP-N-acetyl-D-glucosamine:undecaprenyl-phosphate N-acetyl-D-glucosamine phosphotransferase | UDP-N-acetylglucosamine + Undecaprenylphosphate <=> UMP + Undecaprenyl diphospho N-acetyl-glucosamine | cytosol | 2.7.8.33 | KDHFCO_10255 | -
Teichoic acid (glucose substituted) export | Peptidoglycan polymer (n-1 subunits) + Prenol-45n teichoic acid-glucose substituted <=> H+ + Undecaprenylphosphate + glycerol teichoic acid (n=45), linked, glucose substituted | cytosol | 7.5.2.4, 3.6.3.40 | KDHFCO_08415 | -
Teichoic acid (D-alanine substituted) export | Peptidoglycan polymer (n-1 subunits) + Prenol-45n teichoic acid-alanine substituted <=> H+ + Undecaprenylphosphate + glycerol teichoic acid (n=45), linked, D-ala substituted | cytosol | 7.5.2.4, 3.6.3.40 | KDHFCO_08415 | -

Genes: KDHFCO_10065, KDHFCO_10075, KDHFCO_01420, KDHFCO_01425, KDHFCO_01725, KDHFCO_01730, KDHFCO_06260, KDHFCO_06265, KDHFCO_06510, KDHFCO_08035, KDHFCO_08250, KDHFCO_08415, KDHFCO_09605, KDHFCO_09810, KDHFCO_09815, KDHFCO_10050, KDHFCO_10265, KDHFCO_10255